MetaCyc:assimilatory sulfate reduction IV in Arabidopsis thaliana
Subsystem of Model Exported from COBRA Toolbox (emilpaulitz/PCM), a genome-scale metabolic model of Arabidopsis thaliana. It holds 3 reactions and 6 genes.

1. ATP sulfurylase (ATPSL_h), EC 2.7.7.4
   Adenosine 5-triphosphate + Sulfate + H+, proton -> Diphosphate, Pyrophosphate + Adenosine 5-phosphosulfate  (chloroplast)
   Genes: Lj0g3v0358999.1 or Lj5g3v2045020.1

2. ATP:adenylylsulfate 3'-phosphotransferase (R00509), EC 2.7.1.25
   Adenosine 5-triphosphate + 3 H+, proton + Adenosine 5-phosphosulfate -> Adenosine 5-diphosphate + 3'-Phosphoadenylyl sulfate  (chloroplast)
   Genes: APK or APK4 or AKN2
   Note: Imported from aragem model, gpr from Uniprot

3. SO3 reductase (SO3R_h), EC 1.8.7.1
   7 H+, proton + Sulfite + 6 Reduced ferredoxin -> 3 H2O, water + 6 Oxidized ferredoxin + Hydrosulfide  (chloroplast)
   Genes: Lj3g3v3615680.1